Cardiolipin Biosynthesis CL(14:1(9Z)/15:1(9Z)/15:1(9Z)/28:0) (PW010939)

Organism: Saccharomyces cerevisiae S288C
Source: YMDB

Reactions of these enzymes among the pathway's metabolites:
1. PA(14:1(9Z)/15:1(9Z)) + Hydrogen Ion + Cytidine triphosphate => Pyrophosphate + CDP-DG(14:1(9Z)/15:1(9Z)); enzyme: Phosphatidate cytidylyltransferase (CDS1), Phosphatidate cytidylyltransferase, mitochondrial (TAM41)
2. CDP-DG(14:1(9Z)/15:1(9Z)) + Glycerol 3-phosphate => PGP(16:0/16:0) + Hydrogen Ion + Cytidine monophosphate; enzyme: CDP-diacylglycerol--glycerol-3-phosphate 3-phosphatidyltransferase (PGS1)
3. PGP(16:0/16:0) + water => phosphate + PG(16:0/16:0); enzyme: Phosphatidylglycerophosphatase GEP4, mitochondrial (GEP4)
4. PG(16:0/16:0) + CDP-DG(15:1(9Z)/28:0) => Cytidine monophosphate + Hydrogen Ion + CL(14:1(9Z)/15:1(9Z)/15:1(9Z)/28:0); enzyme: Cardiolipin synthase (CRD1)
5. CL(14:1(9Z)/15:1(9Z)/15:1(9Z)/28:0) => 1-MLCL(0:0/16:0/16:0/16:0); enzyme: Cld1p (N1P9W4)
6. 2-MLCL(16:0/16:0/16:0/0:0) => CL(14:1(9Z)/15:1(9Z)/15:1(9Z)/28:0); enzyme: Taz1p (N1NWI7)

Proteins:
Probable 1-acyl-sn-glycerol-3-phosphate acyltransferase (SLC1, YDL052C, P33333); Glycerol-3-phosphate O-acyltransferase 1 (GPT1, YBL011W, P32784); Glycerol-3-phosphate O-acyltransferase 2 (GPT2, YKR067W, P36148); Lysophospholipid acyltransferase (ALE1, YOR175C, Q08548); CDP-diacylglycerol--glycerol-3-phosphate 3-phosphatidyltransferase (PGS1, YCL004W, P25578); Phosphatidate cytidylyltransferase (CDS1, YBR029C, P38221); Cardiolipin synthase (CRD1, YDL142C, Q07560); Lipase 5 (TGL5, YOR081C, Q12043); Lipase 4 (TGL4, YKR089C, P36165); Phosphatidylglycerophosphatase GEP4, mitochondrial (GEP4, YHR100C, P38812); Taz1p (N1NWI7); Cld1p (N1P9W4); Mitochondrial distribution and morphology protein 35 (MDM35, YKL053C-A, O60200); Mitochondrial distribution and morphology protein 10 (MDM10, YAL010C, P18409); Maintenance of mitochondrial morphology protein 1 (MMM1, YLL006W, P41800); Mitochondrial distribution and morphology protein 34 (MDM34, YGL219C, P53083); Phosphatidate cytidylyltransferase, mitochondrial (TAM41, YGR046W, P53230); Protein UPS1, mitochondrial (UPS1, YLR193C, Q05776); Lysophosphatidic acid:oleoyl-CoA acyltransferase 1 (LOA1, YPR139C, Q06508); Mitochondrial distribution and morphology protein 12 (MDM12, YOL009C, Q92328)

Metabolites:
Coenzyme A; Glycerol 3-phosphate; Pyrophosphate; LPA(16:0/0:0); Cytidine triphosphate; Palmityl-CoA; Dihydroxyacetone phosphate; Cytidine monophosphate; NADPH; NADP; hexadec-2-enoyl-CoA; palmitoyl-CoA; hydron; water; phosphate; PA(16:0/16:1(9Z)); CL(14:1(9Z)/15:1(9Z)/15:1(9Z)/28:0); 1-MLCL(0:0/16:0/16:0/16:0); 2-MLCL(16:0/16:0/16:0/0:0); CDP-DG(14:1(9Z)/15:1(9Z)); CDP-DG(15:1(9Z)/28:0); PA(14:1(9Z)/15:1(9Z)); PGP(16:0/16:0); PG(16:0/16:0); Glycerone phosphate